Cardiolipin Biosynthesis CL(18:4(6Z,9Z,12Z,15Z)/18:4(6Z,9Z,12Z,15Z)/16:1(9Z)/20:2(11Z,14Z)) (PW303793)

Organism: Mus musculus
Category: Metabolic
Propagated by homology from PW221750

Description
Cardiolipin (CL) is an important component of the inner mitochondrial membrane where it constitutes about 20% of the total lipid composition. It is essential for the optimal function of numerous enzymes that are involved in mitochondrial energy metabolism (Wikipedia). Cardiolipin biosynthesis occurs mainly in the mitochondria, but there also exists an alternative synthesis route for CDP-diacylglycerol that takes place in the endoplasmic reticulum. This second route may supplement this pathway. All membrane-localized enzymes are coloured dark green in the image. First, dihydroxyacetone phosphate (or glycerone phosphate) from glycolysis is used by the cytosolic enzyme glycerol-3-phosphate dehydrogenase [NAD(+)] to synthesize sn-glycerol 3-phosphate. Second, the mitochondrial outer membrane enzyme glycerol-3-phosphate acyltransferase esterifies an acyl-group to the sn-1 position of sn-glycerol 3-phosphate to form 1-acyl-sn-glycerol 3-phosphate (lysophosphatidic acid or LPA). Third, the enzyme 1-acyl-sn-glycerol-3-phosphate acyltransferase converts LPA into phosphatidic acid (PA or 1,2-diacyl-sn-glycerol 3-phosphate) by esterifying an acyl-group to the sn-2 position of the glycerol backbone. PA is then transferred to the inner mitochondrial membrane to continue cardiolipin synthesis. Fourth, magnesium-dependent phosphatidate cytidylyltransferase catalyzes the conversion of PA into CDP-diacylglycerol. Fifth, CDP-diacylglycerol--glycerol-3-phosphate 3-phosphatidyltransferase synthesizes phosphatidylglycerophosphate (PGP). Sixth, phosphatidylglycerophosphatase and protein-tyrosine phosphatase dephosphorylates PGP to form phosphatidylglycerol (PG). Last, cardiolipin synthase catalyzes the synthesis of cardiolipin by transferring a phosphatidyl group from a second CDP-diacylglycerol to PG. It requires a divalent metal cation cofactor.

Reactions among these elements
1. Dihydroxyacetone phosphate + NADH => Glycerol 3-phosphate + NAD; enzyme: Glycerol-3-phosphate dehydrogenase [NAD(+)], cytoplasmic (Gpd1)
2. Stearidonoyl-CoA + Glycerol 3-phosphate => Coenzyme A + LysoPA(18:4(6Z,9Z,12Z,15Z)/0:0); enzyme: Glycerol-3-phosphate acyltransferase (Gpam)
3. LysoPA(18:4(6Z,9Z,12Z,15Z)/0:0) + Stearidonoyl-CoA => Coenzyme A + PA(18:4(6Z,9Z,12Z,15Z)/18:4(6Z,9Z,12Z,15Z)); enzyme: 1-Acyl-sn-glycerol-3-phosphate acyltransferase epsilon

Proteins
Glycerol-3-phosphate dehydrogenase [NAD(+)], cytoplasmic (Gpd1, P13707); Glycerol-3-phosphate dehydrogenase [NAD(+)], cytoplasmic (Gpd1, Q5DTS5); 1-Acyl-sn-glycerol-3-phosphate acyltransferase epsilon (Agpat5, Q9D1E8); 1-acyl-sn-glycerol-3-phosphate acyltransferase epsilon (Agpat5, Q8CGN6); Phosphatidate cytidylyltransferase 2 (Cds2, Q99L43); Phosphatidate cytidylyltransferase 2 (Cds2, Q6NSU1); CDP-diacylglycerol--glycerol-3-phosphate 3-phosphatidyltransferase, mitochondrial (Pgs1, Q8BHF7); CDP-diacylglycerol--glycerol-3-phosphate 3-phosphatidyltransferase, mitochondrial (Pgs1, Q8R4R7); Phosphatidylglycerophosphatase and protein-tyrosine phosphatase 1 (Ptpmt1, Q66GT5); Phosphatidylglycerophosphatase and protein-tyrosine phosphatase 1 (Ptpmt1, Q9D622); Glycerol-3-phosphate acyltransferase; Cardiolipin synthase

Genes in the diagram
Gpam, Crls1

Metabolites
Coenzyme A; Cytidine monophosphate; Cytidine triphosphate; Dihydroxyacetone phosphate; Glycerol 3-phosphate; Hydrogen Ion; LysoPA(18:4(6Z,9Z,12Z,15Z)/0:0); NAD; NADH; PA(18:4(6Z,9Z,12Z,15Z)/18:4(6Z,9Z,12Z,15Z)); PG(16:0/16:0); Phosphate; Pyrophosphate; Stearidonoyl-CoA; Water